SRR9275564.asm1 (Gibbons-Lab/2021_microbiome_course_data): Inositol phosphate metabolism
Organism: an organism or community that the file does not name
3 reactions and 3 genes.
The model file names no subsystems; reactions are grouped by the subsystem or pathway that their identifiers have in BiGG, VMH, KEGG or MetaCyc, so a group may be only a fragment of its pathway.

reaction | equation | compartment | EC | gene rule | PMID
Myo Inositol 1 phosphate synthase | D-Glucose 6-phosphate → 1D-myo-Inositol 1-phosphate | cytosol | 5.5.1.4 | k141_203_105 | -
1D-myo-inositol-3-phosphate lyase (isomerizing) | D-Glucose 6-phosphate ⇌ 1D-myo-Inositol 3-phosphate | cytosol | 5.5.1.4 | k141_203_105 | -
1D-myo-Inositol 3-phosphate phosphohydrolase | H2O + 1D-myo-Inositol 3-phosphate → Myo-Inositol + Phosphate | cytosol | 3.1.3.25 | k141_180_49 or k141_203_8 | -